UTP and CTP dephosphorylation I in an organism or community that the file does not name
Subsystem of BL (cumbof/muODE), a genome-scale metabolic model of an organism or community that the file does not name. It holds 19 reactions and 8 genes.

- H2O + ATP -> Phosphate + H+ + ADP in the cytosol. ATP phosphohydrolase (protein-secreting) (EC 7.1.2.2), encoded by CP001095_1_303 or CP001095_1_2425 or CP001095_1_2539 or CP001095_1_320 or CP001095_1_655. KEGG R00086; MetaNetX MNXR96131.
- H2O + AMP -> Phosphate + Adenosine in the cytosol. Adenosine 5'-monophosphate phosphohydrolase (EC 3.1.3.5), encoded by CP001095_1_138. KEGG R00183; MetaNetX MNXR102037.
- H2O + CMP -> Phosphate + Cytidine in the cytosol. Cytidine-5'-monophosphate phosphohydrolase (EC 3.1.3.5), encoded by CP001095_1_138. KEGG R00511; MetaNetX MNXR102034.
- ATP + NH3 + UTP -> Phosphate + 2 H+ + ADP + CTP in the cytosol. UTP:ammonia ligase(ADP-forming) (EC 6.3.4.2), encoded by CP001095_1_1646. KEGG R00571; MetaNetX MNXR96944.
- H2O + ATP + L-Glutamine + UTP -> Phosphate + 2 H+ + ADP + L-Glutamate + CTP in the cytosol. UTP:L-glutamine amido-ligase (ADP-forming) (EC 6.3.4.2), encoded by CP001095_1_1646. KEGG R00573; MetaNetX MNXR96945.
- H2O + UMP -> Phosphate + Uridine in the cytosol. Uridine 5'-monophosphate phosphohydrolase (EC 3.1.3.5), encoded by CP001095_1_138. KEGG R00963; MetaNetX MNXR102032.
- H2O + IMP -> Phosphate + Inosine in the cytosol. Inosine 5'-monophosphate phosphohydrolase (EC 3.1.3.5), encoded by CP001095_1_138. KEGG R01126; MetaNetX MNXR102030.
- H2O + GMP -> Phosphate + Guanosine in the cytosol. Guanosine 5'-monophosphate phosphohydrolase (EC 3.1.3.5), encoded by CP001095_1_138. KEGG R01227; MetaNetX MNXR100381.
- H2O + dTMP -> Phosphate + Thymidine in the cytosol. Thymidylate 5'-phosphohydrolase (EC 3.1.3.5), encoded by CP001095_1_138. KEGG R01569; MetaNetX MNXR102035.
- H2O + dCDP -> Phosphate + 2 H+ + dCMP in the cytosol. dCDP nucleotidohydrolase (EC 3.6.1.9, 3.6.1.12, 3.6.1.65), encoded by CP001095_1_2379. KEGG R01667; MetaNetX MNXR101930.
- H2O + dCMP -> Phosphate + Deoxycytidine in the cytosol. 2'-Deoxycytidine 5'-monophosphate phosphohydrolase (EC 3.1.3.5), encoded by CP001095_1_138. KEGG R01664; MetaNetX MNXR102033.
- H2O + dGMP -> Phosphate + Deoxyguanosine in the cytosol. 2'-Deoxyguanosine 5'-monophosphate phosphohydrolase (EC 3.1.3.5), encoded by CP001095_1_138. KEGG R01968; MetaNetX MNXR102038.
- H2O + dAMP -> Phosphate + Deoxyadenosine in the cytosol. 2'-Deoxyadenosine 5'-monophosphate phosphohydrolase (EC 3.1.3.5), encoded by CP001095_1_138. KEGG R02088; MetaNetX MNXR102036.
- H2O + dUMP -> Phosphate + Deoxyuridine in the cytosol. 2'-Deoxyuridine 5'-monophosphate phosphohydrolase (EC 3.1.3.5), encoded by CP001095_1_138. KEGG R02102; MetaNetX MNXR102028.
- H2O + Nicotinamide ribonucleotide -> Phosphate + N-Ribosylnicotinamide in the cytosol. Nicotinamide ribonucleotide phosphohydrolase (EC 3.1.3.5), encoded by CP001095_1_138. KEGG R02323; MetaNetX MNXR101970.
- H2O + XMP -> Phosphate + Xanthosine in the cytosol. Xanthosine 5'-phosphate phosphohydrolase (EC 3.1.3.5), encoded by CP001095_1_138. KEGG R02719; MetaNetX MNXR102029.
- H2O + Nicotinate ribonucleotide -> Phosphate + Nicotinate D-ribonucleoside in the cytosol. Nicotinate D-ribonucleotide phosphohydrolase (EC 3.1.3.5), encoded by CP001095_1_138. KEGG R03346; MetaNetX MNXR102027.
- H2O + 5'-Ribonucleotide -> Phosphate + H+ + Ribonucleoside in the cytosol. 5'-ribonucleotide phosphohydrolase (EC 3.1.3.5), encoded by CP001095_1_138. KEGG R07297; MetaNetX MNXR110972.
- H2O + dIMP -> Phosphate + Deoxyinosine in the cytosol. 5'-nucleotidase (dIMP) (EC 3.1.3.5), encoded by CP001095_1_138.